A KEGG organism pathway
Organism: Salinivibrio costicola (Prokaryotes > Bacteria > other Gammaproteobacteria > Salinivibrio) (part 2 of 2)
Projected from a reference pathway through KEGG orthologs, so not all of it need apply to this organism.

[Further reactions]
- Oxaloacetate <=> Phosphoenolpyruvate. ATP + Oxaloacetate <=> ADP + Phosphoenolpyruvate + CO2 (R00341, EC 4.1.1.49). Catalysed by phosphoenolpyruvate carboxykinase (ATP): pckA (HBA18_12855).
- (S)-Malate <=> Pyruvate + CO2. (S)-Malate + NADP+ <=> Pyruvate + CO2 + NADPH + H+ (R00216, EC 1.1.1.40). Catalysed by malate dehydrogenase (oxaloacetate-decarboxylating)(NADP+): HBA18_01010.
- 3-(Methylthio)propanoate <=> 3-(Methylthio)propanoyl-CoA. ATP + 3-(Methylthio)propanoate + CoA <=> AMP + Diphosphate + 3-(Methylthio)propanoyl-CoA (R10820, EC 6.2.1.44). Catalysed by 3-(methylthio)propionyl---CoA ligase: HBA18_06285.
- Acetaldehyde <=> Acetate. Acetaldehyde + NADP+ + H2O <=> Acetate + NADPH + H+ (R00711, EC 1.2.1.-). Catalysed by aldehyde dehydrogenase: HBA18_12090.
- Glycolate <=> Glyoxylate. Glycolate + NAD+ <=> Glyoxylate + NADH + H+ (R00717, EC 1.1.1.29). Catalysed by glycerate dehydrogenase: HBA18_11840.
- Fumarate + Acetoacetate <=> 4-Fumarylacetoacetate. Acetoacetate + Fumarate <=> 4-Fumarylacetoacetate + H2O (R01364, EC 3.7.1.2). Catalysed by fumarylacetoacetate (FAA) hydrolase: HBA18_12415.
- (S)-Malate <=> Glyoxylate. (S)-Malate + CoA <=> Acetyl-CoA + H2O + Glyoxylate (R00472, EC 2.3.3.9). Catalysed by malate synthase: HBA18_10695.
- Pyruvate <=> Phosphoenolpyruvate. ATP + Pyruvate <=> ADP + Phosphoenolpyruvate (R00200, EC 2.7.1.40). Catalysed by pyruvate kinase: pyk (HBA18_05405), pykF (HBA18_11725).
- Pyruvate <=> Acetyl-CoA. Pyruvate + CoA + NAD+ <=> Acetyl-CoA + CO2 + NADH + H+ (R00209, EC 1.2.1.104). Catalysed by pyruvate dehydrogenase E1 component: aceE (HBA18_02375); dihydrolipoyl dehydrogenase: HBA18_01080, lpdA (HBA18_02385); pyruvate dehydrogenase E2 component (dihydrolipoyllysine-residue acetyltransferase): aceF (HBA18_02380).
- Pyruvate <=> Acetyl-CoA. Acetyl-CoA + Formate <=> CoA + Pyruvate (R00212, EC 2.3.1.54). Catalysed by formate C-acetyltransferase: pflB (HBA18_04460).
- Succinate semialdehyde <=> Succinate. Succinate semialdehyde + NAD+ + H2O <=> Succinate + NADH + H+ (R00713, EC 1.2.1.16). Catalysed by succinate-semialdehyde dehydrogenase / glutarate-semialdehyde dehydrogenase: HBA18_07800.
- Succinate semialdehyde <=> Succinate. Succinate semialdehyde + NADP+ + H2O <=> Succinate + NADPH + H+ (R00714, EC 1.2.1.16, 1.2.1.79). Catalysed by succinate-semialdehyde dehydrogenase / glutarate-semialdehyde dehydrogenase: HBA18_07800.
- L-Glutamate <=> L-Glutamine. 2 L-Glutamate + NADP+ <=> L-Glutamine + 2-Oxoglutarate + NADPH + H+ (R00114, EC 1.4.1.13). Catalysed by glutamate synthase (NADPH) large chain: gltB; glutamate synthase (NADPH) small chain: HBA18_02705.
- L-Glutamate <=> 2-Oxoglutarate. L-Glutamate + NAD+ + H2O <=> 2-Oxoglutarate + Ammonia + NADH + H+ (R00243, EC 1.4.1.2). Catalysed by glutamate dehydrogenase: HBA18_06995.
- 2-Oxoglutarate <=> Succinyl-CoA. 2-Oxoglutarate + CoA + NAD+ <=> Succinyl-CoA + CO2 + NADH + H+ (R08549, EC 1.2.1.105). Catalysed by 2-oxoglutarate dehydrogenase E1 component: sucA (HBA18_04960); dihydrolipoyl dehydrogenase: HBA18_01080, lpdA; 2-oxoglutarate dehydrogenase E2 component (dihydrolipoamide succinyltransferase): odhB (HBA18_04965).
- L-Glutamate <=> L-Glutamyl-tRNA(Glu). tRNA(Glu) + L-Glutamate + ATP <=> L-Glutamyl-tRNA(Glu) + Diphosphate + AMP (R05578, EC 6.1.1.17). Catalysed by glutamyl-tRNA synthetase: gltX (HBA18_04040).
- L-Glutamyl-tRNA(Glu) <=> (S)-4-Amino-5-oxopentanoate. L-Glutamyl-tRNA(Glu) + NADPH + H+ <=> (S)-4-Amino-5-oxopentanoate + tRNA(Glu) + NADP+ (R04109, EC 1.2.1.70). Catalysed by glutamyl-tRNA reductase: hemA (HBA18_04165).
- (S)-4-Amino-5-oxopentanoate <=> 5-Aminolevulinate. 5-Aminolevulinate <=> (S)-4-Amino-5-oxopentanoate (R02272, EC 5.4.3.8). Catalysed by glutamate-1-semialdehyde 2,1-aminomutase: hemL (HBA18_02660).
- 5-Aminolevulinate <=> Porphobilinogen. 2 5-Aminolevulinate <=> Porphobilinogen + 2 H2O (R00036, EC 4.2.1.24). Catalysed by porphobilinogen synthase: hemB (HBA18_00240).
- Porphobilinogen <=> Hydroxymethylbilane. 4 Porphobilinogen + H2O <=> Hydroxymethylbilane + 4 Ammonia (R00084, EC 2.5.1.61). Catalysed by hydroxymethylbilane synthase: hemC (HBA18_13050).
- Hydroxymethylbilane <=> Uroporphyrinogen III. Hydroxymethylbilane <=> Uroporphyrinogen III + H2O (R03165, EC 4.2.1.75). Catalysed by uroporphyrinogen-III synthase: HBA18_13055.
- Uroporphyrinogen III <=> Precorrin 2. 2 S-Adenosyl-L-methionine + Uroporphyrinogen III <=> 2 S-Adenosyl-L-homocysteine + Precorrin 2 (R03194, EC 2.1.1.107). Catalysed by uroporphyrin-III C-methyltransferase / precorrin-2 dehydrogenase / sirohydrochlorin ferrochelatase: cobA (HBA18_12030); uroporphyrin-III C-methyltransferase: HBA18_13060.
- Precorrin 2 <=> Sirohydrochlorin. Precorrin 2 + NAD+ <=> Sirohydrochlorin + NADH + H+ (R03947, EC 1.3.1.76). Catalysed by uroporphyrin-III C-methyltransferase / precorrin-2 dehydrogenase / sirohydrochlorin ferrochelatase: cobA.
- Isocitrate <=> Glyoxylate. Isocitrate <=> Succinate + Glyoxylate (R00479, EC 4.1.3.1). Catalysed by isocitrate/methylisocitrate lyase: aceA.
- 3-Phospho-D-glycerate <=> 3-Phosphonooxypyruvate. 3-Phospho-D-glycerate + NAD+ <=> 3-Phosphonooxypyruvate + NADH + H+ (R01513, EC 1.1.1.95). Catalysed by D-3-phosphoglycerate dehydrogenase / 2-oxoglutarate reductase: serA (HBA18_02790), HBA18_05495.
- Glycerone phosphate <=> Methylglyoxal. Glycerone phosphate <=> Methylglyoxal + Orthophosphate (R01016, EC 4.2.3.3). Catalysed by methylglyoxal synthase: HBA18_05950.
- D-Ribose 5-phosphate <=> 5-Phospho-alpha-D-ribose 1-diphosphate. ATP + D-Ribose 5-phosphate <=> AMP + 5-Phospho-alpha-D-ribose 1-diphosphate (R01049, EC 2.7.6.1). Catalysed by ribose-phosphate pyrophosphokinase: HBA18_04150.
- L-Lysine <=> N6-Hydroxy-L-lysine. L-Lysine + Oxygen + NADPH + H+ <=> N6-Hydroxy-L-lysine + NADP+ + H2O (R00448, EC 1.14.13.59). Catalysed by lysine N6-hydroxylase: HBA18_15435.
- N2-Citryl-N6-acetyl-N6-hydroxy-L-lysine <=> Aerobactin. N2-Citryl-N6-acetyl-N6-hydroxy-L-lysine + N6-Acetyl-N6-hydroxy-L-lysine + ATP <=> Aerobactin + AMP + Diphosphate (R10091, EC 6.3.2.39). Catalysed by aerobactin synthase: HBA18_15420.
- Glutaconyl-1-CoA <=> Crotonoyl-CoA. Glutaconyl-1-CoA <=> Crotonoyl-CoA + CO2 (R03028, EC 1.3.8.6, 7.2.4.5). Catalysed by carboxybiotin decarboxylase: HBA18_03080.
- L-Serine <=> O-Acetyl-L-serine. L-Serine + Acetyl-CoA <=> O-Acetyl-L-serine + CoA (R00586, EC 2.3.1.30). Catalysed by serine O-acetyltransferase: HBA18_00830, cysE (HBA18_00900), HBA18_06320, HBA18_08975.
- Hydrogen sulfide + O-Acetyl-L-serine <=> Acetate + L-Cysteine. O-Acetyl-L-serine + Hydrogen sulfide <=> L-Cysteine + Acetate (R00897, EC 2.5.1.47). Catalysed by cysteine synthase: cysK (HBA18_04020), HBA18_04590.
- L-Serine <=> 5,10-Methylenetetrahydromethanopterin. L-Serine + 5,6,7,8-Tetrahydromethanopterin <=> 5,10-Methylenetetrahydromethanopterin + Glycine + H2O (R09099, EC 2.1.2.1). Catalysed by glycine hydroxymethyltransferase: HBA18_10480, HBA18_15060.
- 2-Phospho-D-glycerate <=> 3-Phospho-D-glycerate (R01518, EC 5.4.2.12). Catalysed by 2,3-bisphosphoglycerate-independent phosphoglycerate mutase: gpmM (HBA18_00880).
- alpha-D-Glucose 6-phosphate <=> beta-D-Fructose 6-phosphate (R02740, EC 5.3.1.9). Catalysed by glucose-6-phosphate isomerase: pgi.
- Homogentisate <=> 4-Maleylacetoacetate. Homogentisate + Oxygen <=> 4-Maleylacetoacetate (R02519, EC 1.13.11.5). Catalysed by homogentisate 1,2-dioxygenase: HBA18_12410.
- 4-Maleylacetoacetate <=> 4-Fumarylacetoacetate (R03181, EC 5.2.1.2). Catalysed by maleylacetoacetate isomerase: maiA (HBA18_12420).
- 4-Hydroxybenzoate <=> Phenol. 4-Hydroxybenzoate <=> Phenol + CO2 (R01238, EC 4.1.1.61). Catalysed by flavin prenyltransferase: HBA18_11935.
- S-(Hydroxymethyl)glutathione <=> S-Formylglutathione. S-(Hydroxymethyl)glutathione + NAD+ <=> S-Formylglutathione + NADH + H+ (R06983, EC 1.1.1.284). Catalysed by S-(hydroxymethyl)glutathione dehydrogenase / alcohol dehydrogenase: HBA18_14850.
- S-Formylglutathione <=> Formate. S-Formylglutathione + H2O <=> Formate + Glutathione (R00527, EC 3.1.2.12). Catalysed by S-formylglutathione hydrolase: fghA (HBA18_14845).
- D-Gluconic acid <=> 6-Phospho-D-gluconate. ATP + D-Gluconic acid <=> ADP + 6-Phospho-D-gluconate (R01737, EC 2.7.1.12). Catalysed by gluconokinase: HBA18_15140.
- L-Aspartate 4-semialdehyde <=> (2S,4S)-4-Hydroxy-2,3,4,5-tetrahydrodipicolinate. L-Aspartate 4-semialdehyde + Pyruvate <=> (2S,4S)-4-Hydroxy-2,3,4,5-tetrahydrodipicolinate + H2O (R10147, EC 4.3.3.7). Catalysed by 4-hydroxy-tetrahydrodipicolinate synthase: dapA (HBA18_03945).
- Ectoine <=> 5-Hydroxyectoine. Ectoine + 2-Oxoglutarate + Oxygen <=> 5-Hydroxyectoine + Succinate + CO2 (R08050, EC 1.14.11.55). Catalysed by ectoine hydroxylase: HBA18_00655.
- 5-Hydroxyectoine <=> (2S,3S)-2-Acetamido-3-hydroxy-4-aminobutyrate. 5-Hydroxyectoine + H2O <=> (2S,3S)-2-Acetamido-3-hydroxy-4-aminobutyrate (R13638, EC 3.5.4.44). Catalysed by ectoine hydrolase: doeA.
- (2S,3S)-2-Acetamido-3-hydroxy-4-aminobutyrate <=> 4-Amino-L-allothreonine. (2S,3S)-2-Acetamido-3-hydroxy-4-aminobutyrate + H2O <=> 4-Amino-L-allothreonine + Acetate (R13639, EC 3.5.1.125). Catalysed by N2-acetyl-L-2,4-diaminobutanoate deacetylase: doeB.
- 3-Hydroxypimeloyl-CoA <=> 3-Oxopimeloyl-CoA. 3-Hydroxypimeloyl-CoA + NAD+ <=> 3-Oxopimeloyl-CoA + NADH + H+ (R05305, EC 1.1.1.35). Catalysed by 3-hydroxyacyl-CoA dehydrogenase / enoyl-CoA hydratase / 3-hydroxybutyryl-CoA epimerase: fadJ; 3-hydroxyacyl-CoA dehydrogenase / enoyl-CoA hydratase / 3-hydroxybutyryl-CoA epimerase / enoyl-CoA isomerase: fadB.
- 3-Oxopimeloyl-CoA <=> Glutaryl-CoA. 3-Oxopimeloyl-CoA + CoA <=> Glutaryl-CoA + Acetyl-CoA (R05586, EC 2.3.1.16). Catalysed by acetyl-CoA acyltransferase: fadA, fadI.
- Ammonia <=> L-Glutamine. ATP + L-Glutamate + Ammonia <=> ADP + Orthophosphate + L-Glutamine (R00253, EC 6.3.1.2). Catalysed by glutamine synthetase: glnA (HBA18_12890).
- Acrylic acid <=> Acrylamide. Acrylic acid + Ammonia <=> Acrylamide + H2O (R05551, EC 3.5.1.4). Catalysed by amidase: HBA18_07400.
- 3'-Phosphoadenylyl sulfate <=> Adenylyl sulfate. 3'-Phosphoadenylyl sulfate + H2O <=> Adenylyl sulfate + Orthophosphate (R00508, EC 3.1.3.7). Catalysed by 3'(2'), 5'-bisphosphate nucleotidase: cysQ (HBA18_12775).
- O-Succinyl-L-homoserine + Hydrogen sulfide <=> L-Homocysteine + Succinate (R01288, EC 2.5.1.48). Catalysed by cystathionine gamma-synthase: metB (HBA18_01020).
- Thiosulfate <=> Sulfite. Thiosulfate + Cyanide ion <=> Sulfite + Thiocyanate (R01931, EC 2.8.1.1). Catalysed by thiosulfate/3-mercaptopyruvate sulfurtransferase: HBA18_16415; thiosulfate sulfurtransferase: glpE (HBA18_00435).
- Carbamoyl phosphate <=> Ammonia + CO2. ATP + Ammonia + HCO3- <=> ADP + Carbamoyl phosphate + H2O (R00150, EC 2.7.2.2). Catalysed by carbamate kinase: arcC (HBA18_11590).
- D-Glucose 1-phosphate <=> UDP-glucose. UTP + D-Glucose 1-phosphate <=> Diphosphate + UDP-glucose (R00289, EC 2.7.7.9). Catalysed by UTP--glucose-1-phosphate uridylyltransferase: galU (HBA18_01575), galU (HBA18_08915).
- UDP-glucose <=> UDP-glucuronate. UDP-glucose + H2O + 2 NAD+ <=> UDP-glucuronate + 2 NADH + 2 H+ (R00286, EC 1.1.1.22). Catalysed by UDPglucose 6-dehydrogenase: HBA18_09000, HBA18_09150.
- O-Phospho-L-serine <=> L-Serine. O-Phospho-L-serine + H2O <=> L-Serine + Orthophosphate (R00582, EC 3.1.3.3). Catalysed by phosphoserine phosphatase: serB (HBA18_11010).
- (R)-Lactate <=> Pyruvate. (R)-Lactate + NAD+ <=> Pyruvate + NADH + H+ (R00704, EC 1.1.1.28). Catalysed by D-lactate dehydrogenase (quinone): dld (HBA18_06810); D-lactate dehydrogenase: HBA18_15290.
- Ethanol <=> Acetaldehyde. Ethanol + NAD+ <=> Acetaldehyde + NADH + H+ (R00754, EC 1.1.1.1). Catalysed by S-(hydroxymethyl)glutathione dehydrogenase / alcohol dehydrogenase: HBA18_14850; acetaldehyde dehydrogenase / alcohol dehydrogenase: adhE; alcohol dehydrogenase: yiaY (HBA18_15295).
- D-Fructose 1-phosphate <=> Glycerone phosphate. D-Fructose 1-phosphate <=> Glycerone phosphate + D-Glyceraldehyde (R02568, EC 4.1.2.13). Catalysed by fructose-bisphosphate aldolase, class II: fbaA.
- D-Glucose 1-phosphate <=> alpha-D-Glucose 6-phosphate (R00959, EC 5.4.2.2). Catalysed by phosphoglucomutase: pgm (HBA18_04915).
- Butanal <=> Butanoyl-CoA. Butanal + CoA + NAD+ <=> Butanoyl-CoA + NADH + H+ (R01172, EC 1.2.1.10). Catalysed by acetaldehyde dehydrogenase / alcohol dehydrogenase: adhE.
- Butanoyl-CoA <=> Crotonoyl-CoA. Butanoyl-CoA + NAD+ <=> Crotonoyl-CoA + NADH + H+ (R01171, EC 1.3.1.44). Catalysed by enoyl-[acyl-carrier protein] reductase / trans-2-enoyl-CoA reductase (NAD+): HBA18_05435.
- Benzoyl phosphate <=> Benzoate. Benzoyl phosphate + H2O <=> Benzoate + Orthophosphate (R01421, EC 3.6.1.7). Catalysed by acylphosphatase: yccX (HBA18_06015).
- Pyridoxamine <=> Pyridoxal. Pyridoxamine + H2O + Oxygen <=> Pyridoxal + Ammonia + Hydrogen peroxide (R01710, EC 1.4.3.5). Catalysed by pyridoxamine 5'-phosphate oxidase: pdxH (HBA18_15900).
- Pyridoxine <=> Pyridoxal. Pyridoxine + Oxygen <=> Pyridoxal + Hydrogen peroxide (R01711, EC 1.4.3.5). Catalysed by pyridoxamine 5'-phosphate oxidase: pdxH.
- L-Homoserine <=> O-Phospho-L-homoserine. ATP + L-Homoserine <=> ADP + O-Phospho-L-homoserine (R01771, EC 2.7.1.39). Catalysed by homoserine kinase: thrB (HBA18_02755); homoserine kinase type II: HBA18_06735.
- O-Phospho-L-homoserine <=> L-Threonine. O-Phospho-L-homoserine + H2O <=> L-Threonine + Orthophosphate (R01466, EC 4.2.3.1). Catalysed by threonine synthase: thrC (HBA18_02760).
- L-Threonine <=> Glycine. L-Threonine <=> Glycine + Acetaldehyde (R00751, EC 4.1.2.48). Catalysed by threonine aldolase: ltaE (HBA18_08645).
- L-Homoserine <=> L-Aspartate 4-semialdehyde. L-Homoserine + NAD+ <=> L-Aspartate 4-semialdehyde + NADH + H+ (R01773, EC 1.1.1.3). Catalysed by bifunctional aspartokinase / homoserine dehydrogenase 1: thrA; bifunctional aspartokinase / homoserine dehydrogenase 2: HBA18_01025.
- L-Homoserine <=> L-Aspartate 4-semialdehyde. L-Homoserine + NADP+ <=> L-Aspartate 4-semialdehyde + NADPH + H+ (R01775, EC 1.1.1.3). Catalysed by bifunctional aspartokinase / homoserine dehydrogenase 1: thrA; bifunctional aspartokinase / homoserine dehydrogenase 2: HBA18_01025.
- L-Homoserine <=> O-Succinyl-L-homoserine. Succinyl-CoA + L-Homoserine <=> CoA + O-Succinyl-L-homoserine (R01777, EC 2.3.1.46). Catalysed by homoserine O-succinyltransferase/O-acetyltransferase: metA (HBA18_01540).
- N-Succinyl-LL-2,6-diaminoheptanedioate <=> LL-2,6-Diaminoheptanedioate. N-Succinyl-LL-2,6-diaminoheptanedioate + H2O <=> Succinate + LL-2,6-Diaminoheptanedioate (R02734, EC 3.5.1.18). Catalysed by succinyl-diaminopimelate desuccinylase: dapE (HBA18_03970).
- LL-2,6-Diaminoheptanedioate <=> meso-2,6-Diaminoheptanedioate (R02735, EC 5.1.1.7). Catalysed by diaminopimelate epimerase: dapF (HBA18_13030).
- meso-2,6-Diaminoheptanedioate <=> L-Lysine. meso-2,6-Diaminoheptanedioate <=> L-Lysine + CO2 (R00451, EC 4.1.1.20). Catalysed by diaminopimelate decarboxylase: lysA (HBA18_13035).
- D-Fructose <=> D-Fructose 1-phosphate. Protein N(pi)-phospho-L-histidine + D-Fructose <=> Protein histidine + D-Fructose 1-phosphate (R03232, EC 2.7.1.202). Catalysed by fructose PTS system EIIBC or EIIC component: fruA (HBA18_07130).
- 7-Methyl-3-oxo-6-octenoyl-CoA <=> 5-Methylhex-4-enoyl-CoA + Acetyl-CoA. 7-Methyl-3-oxo-6-octenoyl-CoA + CoA <=> 5-Methylhex-4-enoyl-CoA + Acetyl-CoA (R08091, EC 2.3.1.16). Catalysed by acetyl-CoA acyltransferase: fadA, fadI.
- (2E)-5-Methylhexa-2,4-dienoyl-CoA <=> 3-Hydroxy-5-methylhex-4-enoyl-CoA. (2E)-5-Methylhexa-2,4-dienoyl-CoA + H2O <=> 3-Hydroxy-5-methylhex-4-enoyl-CoA (R08093, EC 4.2.1.17). Catalysed by 3-hydroxyacyl-CoA dehydrogenase / enoyl-CoA hydratase / 3-hydroxybutyryl-CoA epimerase: fadJ; 3-hydroxyacyl-CoA dehydrogenase / enoyl-CoA hydratase / 3-hydroxybutyryl-CoA epimerase / enoyl-CoA isomerase: fadB.
- 3-Hydroxy-5-methylhex-4-enoyl-CoA <=> 5-Methyl-3-oxo-4-hexenoyl-CoA. 3-Hydroxy-5-methylhex-4-enoyl-CoA + NAD+ <=> 5-Methyl-3-oxo-4-hexenoyl-CoA + NADH + H+ (R08094, EC 1.1.1.35). Catalysed by 3-hydroxyacyl-CoA dehydrogenase / enoyl-CoA hydratase / 3-hydroxybutyryl-CoA epimerase: fadJ; 3-hydroxyacyl-CoA dehydrogenase / enoyl-CoA hydratase / 3-hydroxybutyryl-CoA epimerase / enoyl-CoA isomerase: fadB.
- 5-Methyl-3-oxo-4-hexenoyl-CoA <=> 3-Methylcrotonyl-CoA. 5-Methyl-3-oxo-4-hexenoyl-CoA + CoA <=> 3-Methylcrotonyl-CoA + Acetyl-CoA (R08095, EC 2.3.1.16). Catalysed by acetyl-CoA acyltransferase: fadA, fadI.
- O-Phospho-L-serine <=> 3-Phosphonooxypyruvate. O-Phospho-L-serine + 2-Oxoglutarate <=> 3-Phosphonooxypyruvate + L-Glutamate (R04173, EC 2.6.1.52). Catalysed by phosphoserine aminotransferase: serC (HBA18_05295).
- 2,3,4,5-Tetrahydrodipicolinate <=> (2S,4S)-4-Hydroxy-2,3,4,5-tetrahydrodipicolinate. 2,3,4,5-Tetrahydrodipicolinate + NAD+ + H2O <=> (2S,4S)-4-Hydroxy-2,3,4,5-tetrahydrodipicolinate + NADH + H+ (R04198, EC 1.17.1.8). Catalysed by 4-hydroxy-tetrahydrodipicolinate reductase: dapB (HBA18_11215).
- 2,3,4,5-Tetrahydrodipicolinate <=> (2S,4S)-4-Hydroxy-2,3,4,5-tetrahydrodipicolinate. 2,3,4,5-Tetrahydrodipicolinate + NADP+ + H2O <=> (2S,4S)-4-Hydroxy-2,3,4,5-tetrahydrodipicolinate + NADPH + H+ (R04199, EC 1.17.1.8). Catalysed by 4-hydroxy-tetrahydrodipicolinate reductase: dapB.
- 2,3,4,5-Tetrahydrodipicolinate <=> N-Succinyl-2-L-amino-6-oxoheptanedioate. Succinyl-CoA + 2,3,4,5-Tetrahydrodipicolinate + H2O <=> CoA + N-Succinyl-2-L-amino-6-oxoheptanedioate (R04365, EC 2.3.1.117). Catalysed by 2,3,4,5-tetrahydropyridine-2,6-dicarboxylate N-succinyltransferase: dapD (HBA18_03205).
- N-Succinyl-LL-2,6-diaminoheptanedioate <=> N-Succinyl-2-L-amino-6-oxoheptanedioate. N-Succinyl-LL-2,6-diaminoheptanedioate + 2-Oxoglutarate <=> N-Succinyl-2-L-amino-6-oxoheptanedioate + L-Glutamate (R04475, EC 2.6.1.17). Catalysed by acetylornithine/N-succinyldiaminopimelate aminotransferase: HBA18_01175.
- trans-3-Chloro-2-propene-1-ol <=> trans-3-Chloroallyl aldehyde. trans-3-Chloro-2-propene-1-ol + NAD+ <=> trans-3-Chloroallyl aldehyde + NADH + H+ (R05233, EC 1.1.1.1). Catalysed by S-(hydroxymethyl)glutathione dehydrogenase / alcohol dehydrogenase: HBA18_14850; acetaldehyde dehydrogenase / alcohol dehydrogenase: adhE; alcohol dehydrogenase: yiaY.
- cis-3-Chloro-2-propene-1-ol <=> cis-3-Chloroallyl aldehyde. cis-3-Chloro-2-propene-1-ol + NAD+ <=> cis-3-Chloroallyl aldehyde + NADH + H+ (R05234, EC 1.1.1.1). Catalysed by S-(hydroxymethyl)glutathione dehydrogenase / alcohol dehydrogenase: HBA18_14850; acetaldehyde dehydrogenase / alcohol dehydrogenase: adhE; alcohol dehydrogenase: yiaY.
- Benzoylacetyl-CoA <=> Benzoyl-CoA. Benzoylacetyl-CoA + CoA <=> Benzoyl-CoA + Acetyl-CoA (R05506, EC 2.3.1.16). Catalysed by acetyl-CoA acyltransferase: fadA, fadI.
- 1-Hydroxymethylnaphthalene <=> 1-Naphthaldehyde. 1-Hydroxymethylnaphthalene + NAD+ <=> 1-Naphthaldehyde + NADH + H+ (R06917, EC 1.1.1.1). Catalysed by S-(hydroxymethyl)glutathione dehydrogenase / alcohol dehydrogenase: HBA18_14850; acetaldehyde dehydrogenase / alcohol dehydrogenase: adhE; alcohol dehydrogenase: yiaY.
- (2-Naphthyl)methanol <=> 2-Naphthaldehyde. (2-Naphthyl)methanol + NAD+ <=> 2-Naphthaldehyde + NADH + H+ (R06927, EC 1.1.1.1). Catalysed by S-(hydroxymethyl)glutathione dehydrogenase / alcohol dehydrogenase: HBA18_14850; acetaldehyde dehydrogenase / alcohol dehydrogenase: adhE; alcohol dehydrogenase: yiaY.
- 2-Phenylacetamide <=> Phenylacetic acid. 2-Phenylacetamide + H2O <=> Phenylacetic acid + Ammonia (R02540, EC 3.5.1.4). Catalysed by amidase: HBA18_07400.
- Benzamide <=> Benzoate. Benzamide + H2O <=> Benzoate + Ammonia (R05590, EC 3.5.1.4). Catalysed by amidase: HBA18_07400.
- 3,24-Dioxocholest-4-en-26-oyl-CoA <=> 3-Oxochol-4-en-24-oyl-CoA. 3,24-Dioxocholest-4-en-26-oyl-CoA + CoA <=> 3-Oxochol-4-en-24-oyl-CoA + Propanoyl-CoA (R13467, EC 2.3.1.16). Catalysed by acetyl-CoA acyltransferase: fadA, fadI.
- 3,22-Dioxochol-4-en-24-oyl-CoA <=> 3-Oxopregnene-20-carboxyl-CoA. 3,22-Dioxochol-4-en-24-oyl-CoA + CoA <=> 3-Oxopregnene-20-carboxyl-CoA + Acetyl-CoA (R13471, EC 2.3.1.16). Catalysed by acetyl-CoA acyltransferase: fadA, fadI.
- 3-[(3aS,4S,5R,7aS)-5-Hydroxy-7a-methyl-1-oxooctahydro-1H-inden-4-yl]-3-oxopropanoyl-CoA <=> (3aS,4S,5R,7aS)-5-Hydroxy-7a-methyl-1-oxooctahydro-1H-indene-4-carboxyl-CoA + Acetyl-CoA. 3-[(3aS,4S,5R,7aS)-5-Hydroxy-7a-methyl-1-oxooctahydro-1H-inden-4-yl]-3-oxopropanoyl-CoA + CoA <=> (3aS,4S,5R,7aS)-5-Hydroxy-7a-methyl-1-oxooctahydro-1H-indene-4-carboxyl-CoA + Acetyl-CoA (R13479, EC 2.3.1.16). Catalysed by acetyl-CoA acyltransferase: fadA, fadI.
- 9-Carboxy-6-methyl-3,7-dioxononanoyl-CoA <=> 7-Carboxy-4-methyl-5-oxoheptanoyl-CoA. 9-Carboxy-6-methyl-3,7-dioxononanoyl-CoA + CoA <=> 7-Carboxy-4-methyl-5-oxoheptanoyl-CoA + Acetyl-CoA (R13483, EC 2.3.1.16). Catalysed by acetyl-CoA acyltransferase: fadA, fadI.

[Other genes on the map]
- fdx (HBA18_10615): ISC system 2Fe-2S type ferredoxin [K04755]

The pathway described above: Microbial metabolism in diverse environments - Salinivibrio costicola
KEGG pathway scot01120

[Modules complete in this genome]
- Ectoine biosynthesis, aspartate => ectoine (M00033)
- Pentose phosphate pathway (Pentose phosphate cycle) (M00004)
- Pentose phosphate pathway, oxidative phase, glucose-6P => ribulose-5P (M00006)
- Pentose phosphate pathway, non-oxidative phase, fructose-6P => ribose-5P (M00007)
- Entner-Doudoroff pathway, glucose-6P => glyceraldehyde-3P + pyruvate (M00008)
- Assimilatory sulfate reduction, sulfate => H2S (M00176)
- Phosphate acetyltransferase-acetate kinase pathway, acetyl-CoA => acetate (M00579)
- CAM (Crassulacean acid metabolism), dark (M00168)
- Ectoine degradation, ectoine => aspartate (M00919)
- Methylcitrate cycle (M00982)
